blankName (saracardoso/Metabolic_Models): Bile acid biosynthesis (part 2 of 2)
Organism: Homo sapiens
230 reactions and 97 genes.

- 5beta-cholestane-3alpha,7alpha,26-triol + NADP+ → 3alpha,7alpha-dihydroxy-5beta-cholestan-26-al + H+ + NADPH in the mitochondria. MAR01685 (EC 1.14.13.15), encoded by CYP27A1. PMID 1708392, 9660774. Closed in the default model.
- 3alpha,7alpha-dihydroxy-5beta-cholestan-26-al + NADPH + O2 → 3alpha,7alpha-dihydroxy-5beta-cholestanate + H2O + NADP+ in the mitochondria. MAR01693 (EC 1.14.13.15), encoded by CYP27A1. PMID 1708392, 9660774. Closed in the default model.
- 3alpha,7alpha-dihydroxy-5beta-cholestan-26-al + H2O + NADP+ → 3alpha,7alpha-dihydroxy-5beta-cholestanate + 2 H+ + NADPH in the mitochondria. RE1807M (EC 1.14.13.67), encoded by CYP27A1. PMID 9660774. Closed in the default model.
- 5beta-cholestane-3alpha,7alpha,26-triol + H+ + NADPH + O2 → 3alpha,7alpha-dihydroxy-5beta-cholestan-26-al + 2 H2O + NADP+ in the mitochondria. 5-Beta-Cytochrome P450, Family 27, Subfamily A, Polypeptide 1 (EC 1.14.13.15), encoded by CYP27A1. Closed in the default model.
- 5beta-cholestane-3alpha,7alpha,26-triol + NAD+ → 3alpha,7alpha-dihydroxy-5beta-cholestan-26-al + H+ + NADH in the mitochondria. RE1804M (EC 1.5.3.11), encoded by CYP27A1. PMID 9660774. Closed in the default model.
- 5beta-cholestane-3alpha,7alpha-diol + H+ + NADPH + O2 → 5beta-cholestane-3alpha,7alpha,27-triol + H2O + NADP+ in the mitochondria. MAR01687 (EC 1.14.15.15), encoded by CYP27A1. PMID 11454857. Closed in the default model.
- 5beta-cholestane-3alpha,7alpha,27-triol + NAD+ → 3alpha,7alpha-dihydroxy-5beta-cholestan-27-al + H+ + NADH in the mitochondria. MAR01689 (EC 1.14.15.15), encoded by CYP27A1. PMID 9660774. Closed in the default model.
- 3alpha,7alpha-dihydroxy-5beta-cholestan-27-al + H2O + NADP+ → 3alpha,7alpha-dihydroxy-5beta-cholestanate + 2 H+ + NADPH in the mitochondria. MAR01691 (EC 1.14.13.15), encoded by CYP27A1. PMID 9660774. Closed in the default model.
- 3alpha,7alpha-dihydroxy-5beta-cholestanate + ATP + CoA → 25(R)DHCA-CoA + AMP + PPi in the endoplasmic reticulum. MAR01699 (EC 6.2.1.28, 6.2.1.7), encoded by SLC27A5 or SLC27A2. PMID 10198260, 12543708, 3183523.
- 3alpha,7alpha-dihydroxy-5beta-cholestanate + ATP + CoA → 25(R)DHCA-CoA + AMP + PPi in the peroxisome. MAR01700 (EC 6.2.1.28, 6.2.1.7), encoded by SLC27A5 or SLC27A2. PMID 10198260, 12543708, 3183523.
- 25(R)DHCA-CoA → 25(S)DHCA-CoA in the peroxisome. MAR01703 (EC 5.1.99.4), encoded by AMACR. PMID 7649182, 11060344, 10655068. Closed in the default model.
- 25(S)DHCA-CoA + O2 → 3alpha,7alpha-dihydroxy-5beta-cholest-24-enoyl-CoA + H2O2 in the peroxisome. MAR01704 (EC 1.17.99.3), encoded by ACOX2. PMID 8943006, 8387517. Closed in the default model.
- 3alpha,7alpha-dihydroxy-5beta-cholest-24-enoyl-CoA + H2O → (24R,25R)3alpha,7alpha,24-trihydroxy-5beta-cholestanoyl-CoA in the peroxisome. MAR01706 (EC 4.2.1.107), encoded by ACAA1 and EHHADH and HSD17B4. PMID 8902629.
- (24R,25R)3alpha,7alpha,24-trihydroxy-5beta-cholestanoyl-CoA + NAD+ → 3alpha,7alpha-dihydroxy-24-oxo-5beta-cholestanoyl coa + H+ + NADH in the peroxisome. MAR01708 (EC 4.2.1.107), encoded by ACAA1 and EHHADH and HSD17B4. PMID 8902629.
- 3alpha,7alpha-dihydroxy-24-oxo-5beta-cholestanoyl coa + CoA → chenodeoxycholoyl-CoA + propanoyl-CoA in the peroxisome. MAR01710 (EC 2.3.1.176, 2.3.1.154), encoded by ACAA1 or SCP2 or MYO5B. PMID 1703300, 10706581.
- chenodeoxycholoyl-CoA + taurine → CoA + taurochenodeoxycholate in the peroxisome. MAR01720 (EC 2.3.1.65), encoded by BAAT. PMID 12810727, 6884990.
- chenodeoxycholoyl-CoA + glycine → CoA + glycochenodeoxycholate in the peroxisome. Bile Acid Coenzyme A: Amino Acid N-Acyltransferase (EC 2.3.1.65), encoded by BAAT. Closed in the default model.
- (24R,25R)3alpha,7alpha,24-trihydroxy-5beta-cholestanoyl-CoA + 2 H+ + 2 NADPH + O2 → 3alpha,7alpha-dihydroxy-5beta-cholest-24-enoyl-CoA + 3 H2O + 2 NADP+ in the peroxisome. Hydroxysteroid (17-Beta) Dehydrogenase 4, encoded by HSD17B4.
- 3alpha,7alpha-dihydroxy-5beta-cholest-24-enoyl-CoA + FADH2 + 0.5 O2 → (24R,25R)3alpha,7alpha,24-trihydroxy-5beta-cholestanoyl-CoA + FAD in the peroxisome. Acyl-Coenzyme A Oxidase 2, Branched Chain (EC 1.3.3.6), encoded by ACOX2. PMID 11181649. Closed in the default model.
- 7 3alpha,7alpha-dihydroxy-5beta-cholest-24-enoyl-CoA + 3 CO2 + 8 CoA + 2 H2O → 8 propanoyl-CoA + 7 Chenodeoxyglycocholoyl Coenzyme A in the peroxisome. Peroxisomal Thiolase 2 (EC 2.7.7.4), encoded by SCP2. PMID 1703300.
- glycine + Chenodeoxyglycocholoyl Coenzyme A → CoA + glycochenodeoxycholate in the peroxisome. Bile Acid Coenzyme A: Amino Acid N-Acyltransferase (EC 2.3.1.65), encoded by BAAT.
- 25(R)DHCA-CoA + 0.5 O2 → 3alpha,7alpha-dihydroxy-5beta-cholest-24-enoyl-CoA + H2O in the peroxisome. Alpha-Methylacyl Coenzyme A Racemase (Reductase) (EC 5.1.99.4), encoded by AMACR.
- 25(R)DHCA-CoA + CoA + O2 → chenodeoxycholoyl-CoA + H2O + propanoyl-CoA in the peroxisome. Propionyl Coenzyme A C2-Trimethyltridecanoyltransferase (EC 2.3.1.154), encoded by SCP2. PMID 10706581.
- AMP + chenodeoxycholoyl-CoA + PPi ⇌ ATP + chenodiol + CoA in the endoplasmic reticulum. MAR01727 (EC 6.2.1.7), encoded by SLC27A5 or SLC27A2. PMID 10749848, 10884298, 15026425, 438652, 6173037.
- cholesterol + H+ + NADPH + O2 → 24-hydroxycholesterol + H2O + NADP+ in the cytosol. MAR01735 (EC 1.14.13.98), encoded by CYP46A1. PMID 14640697, 10377398.
- 24-hydroxycholesterol + H+ + NADPH + O2 → cholest-5-ene-3beta,7alpha,24(S)-triol + H2O + NADP+ in the cytosol. MAR01737 (EC 1.14.13.99), encoded by CYP39A1. PMID 10748047.
- cholest-5-ene-3beta,7alpha,24(S)-triol + NAD+ → 4-cholesten-7alpha,24(S)-diol-3-one + H+ + NADH in the cytosol. MAR01738 (EC 1.1.1.181), encoded by HSD3B7. PMID 12679481, 11067870.
- 4-cholesten-7alpha,24(S)-diol-3-one + H+ + NADPH + O2 → 4-cholesten-7alpha,12alpha,24(S)-triol-3-one + H2O + NADP+ in the cytosol. MAR01739 (EC 1.14.13.95), encoded by CYP8B1. PMID 10051404.
- 4-cholesten-7alpha,12alpha,24(S)-triol-3-one + H+ + NADPH → 5beta-cholestan-7alpha,12alpha,24(S)-triol-3-one + NADP+ in the cytosol. MAR01740 (EC 1.3.1.3), encoded by AKR1D1. PMID 7508385.
- 5beta-cholestan-7alpha,12alpha,24(S)-triol-3-one + H+ + NADPH → 5beta-cholestan-3alpha,7alpha,12alpha,24(S)-tetrol + NADP+ in the cytosol. MAR01742 (EC 1.1.1.50), encoded by AKR1C4. PMID 11158055.
- 4-cholesten-7alpha,24(S)-diol-3-one + H+ + NADPH → 5beta-cholestan-7alpha,24(S)-diol-3-one + NADP+ in the cytosol. MAR01741 (EC 1.3.1.3), encoded by AKR1D1. PMID 7508385.
- 5beta-cholestan-7alpha,24(S)-diol-3-one + H+ + NADPH → 5beta-cholestan-3alpha,7alpha,24(S)-triol + NADP+ in the cytosol. MAR01743 (EC 1.1.1.50), encoded by AKR1C4. PMID 11158055.
- 5beta-cholestan-3alpha,7alpha,12alpha,24(S)-tetrol + H+ + NADPH + O2 → 5beta-cholestan-3alpha,7alpha,12alpha,24(S),27-pentol + H2O + NADP+ in the mitochondria. MAR01746 (EC 1.14.13.15), encoded by CYP27A1. PMID 1708392, 2019602, 9660774.
- 5beta-cholestan-3alpha,7alpha,12alpha,24(S),27-pentol + H+ + NADPH + O2 → 3alpha,7alpha,12alpha,24(S)-tetrahydroxy-5beta-cholestan-27-al + 2 H2O + NADP+ in the mitochondria. MAR01748 (EC 1.14.13.15), encoded by CYP27A1. PMID 1708392, 9660774.
- 3alpha,7alpha,12alpha,24(S)-tetrahydroxy-5beta-cholestan-27-al + NADPH + O2 → H2O + NADP+ + tetraHCA in the mitochondria. MAR01750 (EC 1.14.13.15), encoded by CYP27A1. PMID 1708392, 9660774.
- 5beta-cholestan-3alpha,7alpha,24(S)-triol + H+ + NADPH + O2 → 5beta-cholestan-3alpha,7alpha,24(S),27-tetrol + H2O + NADP+ in the mitochondria. MAR01747 (EC 1.14.13.15), encoded by CYP27A1. PMID 1708392, 2019602, 9660774.
- 5beta-cholestan-3alpha,7alpha,24(S),27-tetrol + H+ + NADPH + O2 → 3alpha,7alpha,24(S)-trihydroxy-5beta-cholestan-27-al + 2 H2O + NADP+ in the mitochondria. MAR01749 (EC 1.14.13.15), encoded by CYP27A1. PMID 1708392, 9660774.
- 3alpha,7alpha,24(S)-trihydroxy-5beta-cholestan-27-al + NADPH + O2 → 3,7,24THCA + H2O + NADP+ in the mitochondria. MAR01751 (EC 1.14.13.15), encoded by CYP27A1. PMID 1708392, 9660774.
- ATP + CoA + tetraHCA → 25(R)TetraHCA-CoA + AMP + PPi in the cytosol. MAR01754 (EC 6.2.1.7), encoded by SLC27A5 or SLC27A2. PMID 10479480, 10749848, 11980911.
- 3,7,24THCA + ATP + CoA → 3,7,24THCA-CoA + AMP + PPi in the cytosol. MAR01756 (EC 6.2.1.7), encoded by SLC27A5 or SLC27A2. PMID 10479480, 10749848, 11980911.
- 25(R)TetraHCA-CoA → (24R,25R)3alpha,7alpha,12alpha,24-tetrahydroxy-5beta-cholestanoyl-CoA in the peroxisome. MAR01760 (EC 5.1.99.4), encoded by AMACR. PMID 7649182, 11060344, 10655068.
- 3,7,24THCA-CoA → (24R,25R)3alpha,7alpha,24-trihydroxy-5beta-cholestanoyl-CoA in the peroxisome. MAR01761 (EC 5.1.99.4), encoded by AMACR. PMID 7649182, 11060344, 10655068.
- cholesterol + H+ + NADPH + O2 → 27-hydroxycholesterol + H2O + NADP+ in the mitochondria. MAR01762 (EC 1.14.13.15), encoded by CYP27A1. PMID 1708392. Closed in the default model.
- 27-hydroxycholesterol + H+ + NADPH + O2 → cholest-5-ene-3beta,7alpha,27-triol + H2O + NADP+ in the cytosol. MAR01765 (EC 1.14.13.100), encoded by CYP7B1. PMID 10588945. Closed in the default model.
- cholest-5-ene-3beta,7alpha,27-triol + NAD+ → 4-cholesten-7alpha,27-diol-3-one + H+ + NADH in the cytosol. MAR01766 (EC 1.1.1.181), encoded by HSD3B7. PMID 12679481, 11067870. Closed in the default model.
- 4-cholesten-7alpha,27-diol-3-one + H+ + NADPH + O2 → 4-cholesten-7alpha,12alpha,27-triol-3-one + H2O + NADP+ in the cytosol. MAR01767 (EC 1.14.13.95), encoded by CYP8B1. PMID 10051404. Closed in the default model.
- 4-cholesten-7alpha,12alpha,27-triol-3-one + H+ + NADPH → 5beta-cholestan-7alpha,12alpha,27-triol-3-one + NADP+ in the cytosol. MAR01768 (EC 1.3.1.3), encoded by AKR1D1. PMID 7508385. Closed in the default model.
- 5beta-cholestan-7alpha,12alpha,27-triol-3-one + H+ + NADPH → 5beta-cholestane-3alpha,7alpha,12alpha,26-tetrol + NADP+ in the cytosol. MAR01770 (EC 1.1.1.50), encoded by AKR1C4. PMID 11158055. Closed in the default model.
- 4-cholesten-7alpha,27-diol-3-one + H+ + NADPH → 5beta-cholestan-7alpha,27-diol-3-one + NADP+ in the cytosol. MAR01769 (EC 1.3.1.3), encoded by AKR1D1. PMID 7508385. Closed in the default model.
- 5beta-cholestan-7alpha,27-diol-3-one + H+ + NADPH → 5beta-cholestane-3alpha,7alpha,26-triol + NADP+ in the cytosol. MAR01771 (EC 1.1.1.50), encoded by AKR1C4. PMID 11158055. Closed in the default model.
- cholesterol + H+ + NADPH + O2 → 25-hydroxycholesterol + H2O + NADP+ in the endoplasmic reticulum. MAR01776 (EC 1.14.99.38), encoded by CH25H. PMID 9852097.
- 25-hydroxycholesterol + H+ + NADPH + O2 → cholest-5-ene-3beta,7alpha,25-triol + H2O + NADP+ in the endoplasmic reticulum. MAR01777 (EC 1.14.13.100), encoded by CYP7B1. PMID 10588945. Closed in the default model.
- 25-hydroxycholesterol + NADP+ → 7alpha-hydroxycholest-4-en-3-one + H+ + NADPH in the endoplasmic reticulum. Cholest-5-Ene-3Beta, 7Alpha-Diol:NAD+ 3-Oxidoreductase Bile Acid Biosynthesis (EC 1.1.1.181), encoded by HSD3B7. PMID 12679481. Closed in the default model.
- cholesterol + H+ + NADPH + O2 → 20-hydroxycholesterol + H2O + NADP+ in the endoplasmic reticulum. MAR01781 (EC 1.14.99.38), encoded by CH25H. PMID 9852097. Closed in the default model.
- 20-hydroxycholesterol + NAD+ → 7alpha-hydroxycholest-4-en-3-one + H+ + NADH in the endoplasmic reticulum. MAR01783 (EC 1.1.1.145, 5.3.3.1), encoded by HSD3B1 or HSD3B2. PMID 11067870, 11454857, 10599696, 1401999. Closed in the default model.
- cholesterol + H+ + NADPH + O2 → 26-hydroxycholesterol + H2O + NADP+ in the mitochondria. MAR01784 (EC 1.14.99.38), encoded by CH25H. PMID 9852097. Closed in the default model.
- 26-hydroxycholesterol + NAD+ → H+ + NADH + 7alpha-hydroxycholest-4-en-3-one in the mitochondria. RE2814M (EC 3.5.1.14), no gene assigned. Closed in the default model.
- cholesterol + H+ + NADPH + O2 → 26-hydroxycholesterol + H2O + NADP+ in the endoplasmic reticulum. MAR01785 (EC 1.14.99.38), encoded by CH25H. PMID 9852097. Closed in the default model.
- 26-hydroxycholesterol + NAD+ → 7alpha-hydroxycholest-4-en-3-one + H+ + NADH in the endoplasmic reticulum. MAR01787, no gene assigned. Closed in the default model.
- 26-hydroxycholesterol + H+ + NADPH + O2 → H2O + NADP+ + cholest-5-ene-3beta,7alpha,27-triol in the endoplasmic reticulum. Oxysterol 7Alpha-Hydroxylase, encoded by CYP7B1. Closed in the default model.
- cholesterol + H+ + NADPH + O2 → 26-hydroxycholesterol + H2O + NADP+ in the cytosol. MAR01786 (EC 1.14.99.38), encoded by CH25H. PMID 9852097.
- 26-hydroxycholesterol + H+ + NADPH + O2 → cholest-5-ene-3beta,7alpha,27-triol + H2O + NADP+ in the cytosol. MAR01797 (EC 1.14.13.-), encoded by CYP2E1 or CYP27A1. PMID 11181760, 11067870, 11454857. Closed in the default model.
- 5beta-cholestan-3alpha,7alpha,12alpha-triol + H+ + NADPH + O2 → 5beta-cholestane-3alpha,7alpha,12alpha,27-tetraol + H2O + NADP+ in the mitochondria. MAR01802 (EC 1.14.13.-), encoded by CYP2E1 or CYP27A1. PMID 9660774, 9660774, 9210654. Closed in the default model.
- 5beta-cholestan-3alpha,7alpha,12alpha-triol + H+ + NADPH + O2 → 5beta-cholestane-3alpha,7alpha,12alpha,25-tetrol + H2O + NADP+ in the endoplasmic reticulum. MAR01810 (EC 1.14.13.67), encoded by CYP3A4. PMID 11454857, 9931427, 10706592. Closed in the default model.
- 5beta-cholestane-3alpha,7alpha,12alpha,25-tetrol + H+ + NADPH + O2 → 5beta-cholestane-3alpha,7alpha,12alpha,24s,25-pentol + H2O + NADP+ in the endoplasmic reticulum. MAR01811 (EC 1.14.13.15), encoded by CYP27A1. PMID 11454857. Closed in the default model.
- 3alpha,7alpha,12alpha,25-tetrahydroxy-5beta-cholestane-24-one + H+ + NADPH → 5beta-cholestane-3alpha,7alpha,12alpha,24s,25-pentol + NADP+ in the endoplasmic reticulum. MAR01813 (EC 1.1.1.-), encoded by HSD17B14 or HSD3B7 or DHRS2 or HTATIP2 or RDH10 or MDH1B or RDH12 or CBR4 or CTBP1 or RDH13 or BDH2 or HSD11B1L or SDR9C7 or SDR16C5 or HSD11B2 or SDR42E2 or SDR42E1 or WWOX or AKR1C1 or ADH5 or AKR1B10 or HSD17B11 or AKR1C4 or HSD17B8 or AKR1B15 or RDH14. PMID 9931427, 10706592. Closed in the default model.
- cholate + H2O + NADP+ → 3alpha,12alpha-dihydroxy-5beta-cholanate + H+ + NADPH + O2 in the endoplasmic reticulum. MAR01831 (EC 1.14.13.17), encoded by CYP7A1. PMID 12393855, 11344576.
- 3alpha,12alpha-dihydroxy-5beta-cholanate + ATP + CoA ⇌ AMP + deoxycholoyl-CoA + PPi in the endoplasmic reticulum. MAR01833 (EC 6.2.1.7), encoded by SLC27A5 or SLC27A2. PMID 6639941.
- 3alpha,12alpha-dihydroxy-5beta-cholanate + UDP-glucuronate → UDP + Deoxycholic acid-24glucuronide, CDA-24G in the endoplasmic reticulum. UDP-Glucuronosyltransferase (UGT) ER (deoxycholic acid) (EC 2.4.1.17), encoded by UGT2B7 or UGT2A1. PMID 23756265, 21995321. Closed in the default model.
- 3alpha,12alpha-dihydroxy-5beta-cholanate + UDP-glucuronate → UDP + Deoxycholic acid-3glucuronide, CDA-3G in the endoplasmic reticulum. UDP-Glucuronosyltransferase (UGT) ER (deoxycholic acid) (EC 2.4.1.17), encoded by UGT2B7 or UGT2A1. PMID 23756265, 21995321. Closed in the default model.
- H+ + lithocholate + NADPH + O2 → 3alpha,12alpha-dihydroxy-5beta-cholanate + H2O + NADP+ in the endoplasmic reticulum. MAR01840 (EC 1.14.13.95), encoded by CYP8B1. PMID 11980911. Closed in the default model.
- AMP + H+ + PPi + taurolithocholate → ATP + lithocholate + taurine in the peroxisome. MAR01842 (EC 6.2.1.-, 2.3.1.65), encoded by BAAT. PMID 11980911, 11980911. Closed in the default model.
- glycolithocholate + PAPS → H+ + PAP + sulfoglycolithocholate in the cytosol. MAR01846 (EC 2.8.2.14), encoded by SULT2A1.
- cysteine + O2 → 3-sulfinoalanine + 2 H+ in the cytosol. MAR03908 (EC 1.13.11.20), encoded by CDO1. PMID 7524679.
- 3-sulfinoalanine + 2 H+ → CO2 + hypotaurine in the cytosol. MAR03910 (EC 4.1.1.15, 4.1.1.29), encoded by GAD1 or GAD2 or CSAD. PMID 1516767, 6128735, 6956856. Closed in the default model.
- 2 3-sulfinoalanine + 2 H+ + O2 → 2 L-cysteate in the cytosol. MAR08063, no gene assigned.
- H+ + L-cysteate → CO2 + taurine in the cytosol. MAR08065 (EC 4.1.1.15, 4.1.1.29), encoded by GAD1 or GAD2 or CSAD. Closed in the default model.
- cysteamine + O2 → H+ + hypotaurine in the cytosol. MAR04679 (EC 1.13.11.19), encoded by ADO. PMID 17153586, 17581819, 3657558. Closed in the default model.
- 2 3-sulfinoalanine + 2 H+ + O2 → 2 L-cysteate in the mitochondria. MAR08064, no gene assigned.
- cholesterol + H+ + NADPH + O2 → H2O + NADP+ + 24-hydroxycholesterol in the endoplasmic reticulum. Cytochrome P450, Family 46, Subfamily A, Polypeptide 1, encoded by CYP46A1. Closed in the default model.
- H+ + NADPH + O2 + 24-hydroxycholesterol → H2O + NADP+ + cholest-5-ene-3beta,7alpha,24(S)-triol in the endoplasmic reticulum. Oxysterol 7-Alpha-Hydroxylase (EC 1.14.13.15), encoded by CYP39A1. Closed in the default model.
- NAD+ + 20-hydroxycholesterol → H+ + NADH + 7alpha-hydroxycholest-4-en-3-one in the mitochondria. Steroid Delta-Isomerase (EC 5.3.3.1), encoded by HSD3B1 or HSD3B2. PMID 10599696, 11067870, 11454857, 1401999. Closed in the default model.
- 5beta-cholestane-3alpha,7alpha-diol + 2 NADP+ → 2 H+ + 2 NADPH + 7alpha-hydroxycholest-4-en-3-one in the mitochondria. 3Alpha-Hydroxysteroid 3-Dehydrogenase (Si-Specific) (EC 1.1.1.50), no gene assigned. PMID 11454857. Closed in the default model.
- H+ + NADPH + O2 + Chenodeoxycholate → 2 H2O + NADP+ + 7-Ketolithocholate in the cytosol. Formation of 7-Ketolithocholate, no gene assigned. PMID 11344576, 6631218.
- H+ + NADPH + 7-Ketolithocholate → NADP+ + ursodeoxycholate in the cytosol. Formation of Ursodeoxycholate, no gene assigned. PMID 11344576, 6631218.
- ATP + CoA + ursodeoxycholate → AMP + PPi + Ursodeoxycholyl Coenzyme A in the cytosol. Formation of Ursodeoxycholyl Coa, no gene assigned. PMID 11344576, 6631218.
- PAPS + ursodeoxycholate → H+ + PAP + Ursodeoxycholic acid 3-sulfate in the cytosol. Ursodeoxycholic acid sulfotransferase (EC 2.8.2.14), encoded by SULT2A1. PMID 16949895, 19131563, 25210150.
- ATP + CoA + ursodeoxycholate → AMP + PPi + ursodeoxycholoyl-CoA in the cytosol. MAR10128, no gene assigned. Closed in the default model.
- H2O + ursodeoxycholoyl-CoA → CoA + H+ + ursodeoxycholate in the cytosol. MAR10129, no gene assigned. Closed in the default model.
- H+ + NADPH + O2 + Chenodeoxycholate → 2 H2O + NADP+ + 3-Dehydrochenodeoxychollyc acid; 7oxo-3alpha-hydroxy-5beta-cholan-24-oic acid in the cytosol. 3-dehydro-chenodehydroxycholic acid formation (EC 1.14.13.97), encoded by CYP3A4. PMID 15708356, 17263554. Closed in the default model.
- cholate + UDP-glucuronate → UDP + Cholic acid-24glucuronide, CA-24G in the endoplasmic reticulum. UDP-Glucuronosyltransferase (UGT) (cholic acid) (EC 2.4.1.17), encoded by UGT2A1. PMID 10529008, 8244999, 21995321, 23756265. Closed in the default model.
- UDP-glucuronate + Chenodeoxycholate → UDP + Chenodeoxycholic acid-24glucuronide, CDCA-24G in the cytosol. UDP-Glucuronosyltransferase (UGT) cytosolic (chenodeoxycholic acid) (EC 2.4.1.17), encoded by UGT2A3 or UGT2A1 or UGT1A3. PMID 17058234, 23756265, 25210150. Closed in the default model.
- UDP-glucuronate + Chenodeoxycholate → UDP + Chenodeoxycholic acid-24glucuronide, CDCA-24G in the endoplasmic reticulum. UDP-Glucuronosyltransferase (UGT) (chenodeoxycholic acid) (EC 2.4.1.17), encoded by UGT2A3 or UGT2A1 or UGT1A3. PMID 17058234, 23756265, 25210150. Closed in the default model.
- UDP-glucuronate + Chenodeoxycholate → UDP + Chenodeoxycholic acid-3glucuronide, CDCA-3G in the cytosol. UDP-Glucuronosyltransferase (UGT) cytosolic (chenodeoxycholic acid) (EC 2.4.1.17), encoded by UGT2A3 or UGT2B7 or UGT2A1. PMID 17058234, 23756265, 25210150, 16749861, 10529008. Closed in the default model.
- UDP-glucuronate + Chenodeoxycholate → UDP + Chenodeoxycholic acid-3glucuronide, CDCA-3G in the endoplasmic reticulum. UDP-Glucuronosyltransferase (UGT) ER (chenodeoxycholic acid) (EC 2.4.1.17), encoded by UGT2A3 or UGT2B7 or UGT2A1. PMID 17058234, 23756265, 25210150, 16749861, 10529008. Closed in the default model.
- H+ + NADPH + O2 + Chenodeoxycholate → H2O + NADP+ + Hyocholic acid; gamma-Muricholate in the cytosol. Chenodeoxycholic acid 6alpha-hydroxylase (EC 1.14.13.97), encoded by CYP3A4. PMID 10216279, 17263554. Closed in the default model.
- UDP-glucuronate + Hyocholic acid; gamma-Muricholate → UDP + Hyocholic acid-24glucuronide, HCA-24G in the cytosol. UDP-Glucuronosyltransferase (UGT) cytosolic (hyocholic acid) (EC 2.4.1.17), encoded by UGT2A3 or UGT2B7 or UGT2A1. PMID 10529008, 8244999, 21995321, 23756265. Closed in the default model.
- UDP-glucuronate + Hyocholic acid; gamma-Muricholate → UDP + Hyocholic acid-6glucuronide, HCA-6G in the cytosol. UDP-Glucuronosyltransferase (UGT) cytosolic (hyocholic acid) (EC 2.4.1.17), encoded by UGT2B4 or UGT2B7. PMID 10529008, 8244999, 23756265. Closed in the default model.
- UDP-glucuronate + Hyocholic acid; gamma-Muricholate → UDP + Hyocholic acid-24glucuronide, HCA-24G in the endoplasmic reticulum. UDP-Glucuronosyltransferase (UGT) (hyocholic acid) (EC 2.4.1.17), encoded by UGT2A3 or UGT2B7 or UGT2A1. PMID 10529008, 8244999, 21995321, 23756265. Closed in the default model.
- UDP-glucuronate + Hyocholic acid; gamma-Muricholate → UDP + Hyocholic acid-6glucuronide, HCA-6G in the endoplasmic reticulum. UDP-Glucuronosyltransferase (UGT) ER (hyocholic acid) (EC 2.4.1.17), encoded by UGT2B4 or UGT2B7. PMID 10529008, 8244999, 23756265. Closed in the default model.
- UDP-glucuronate + hyodeoxycholate → H+ + UDP + Hyodeoxycholic acid-24glucuronide, HDCA-24G in the endoplasmic reticulum. UDP-Glucuronosyltransferase (UGT) (hyodeoxycholic acid) (EC 2.4.1.17), encoded by UGT2A3 or UGT2A1 or UGT1A3. PMID 10529008, 8244999, 21995321, 23756265. Closed in the default model.
- UDP-glucuronate + hyodeoxycholate → H+ + UDP + Hyodeoxycholic acid-6glucuronide, HDCA-6G in the endoplasmic reticulum. UDP-Glucuronosyltransferase (UGT) ER (hyodeoxycholic acid) (EC 2.4.1.17), encoded by UGT2A3 or UGT2B4 or UGT2B7 or UGT2A1. PMID 10529008, 8244999, 23756265. Closed in the default model.
- lithocholate + UDP-glucuronate → UDP + Lithocholic acid-24glucuronide, CDCA-24G in the endoplasmic reticulum. UDP-Glucuronosyltransferase (UGT) ER (lithocholic acid) (EC 2.4.1.17), encoded by UGT2A3 or UGT2B7 or UGT2A1 or UGT1A3. PMID 17058234, 23756265, 25210150. Closed in the default model.
- lithocholate + UDP-glucuronate → UDP + Lithocholic acid-3glucuronide, CDCA-3G in the endoplasmic reticulum. UDP-Glucuronosyltransferase (UGT) ER (lithocholic acid) (EC 2.4.1.17), encoded by UGT2A3 or UGT2B7 or UGT2A1. PMID 17058234, 23756265, 25210150, 16749861, 10529008, 21995321. Closed in the default model.
- PAPS + taurodeoxycholate → H+ + PAP + Taurodeoxycholic acid 3-sulfate in the cytosol. Taurodeoxycholic acid sulfotransferase (EC 2.8.2.14), encoded by SULT2A1. PMID 16949895, 19131563, 25210150. Closed in the default model.
- ATP + CoA + alpha-muricholic acid → AMP + PPi + alpha-muricholoyl-CoA in the cytosol. MAR10080, no gene assigned. PMID 17404808, 19498215. Closed in the default model.
- H2O + alpha-muricholoyl-CoA → CoA + H+ + alpha-muricholic acid in the cytosol. MAR10092, no gene assigned. PMID 12810727, 6884990. Closed in the default model.
- ATP + CoA + beta-muricholic acid → AMP + PPi + beta-muricholoyl-CoA in the cytosol. MAR10094 (EC 6.2.1.7), no gene assigned. PMID 12810727, 6884990. Closed in the default model.
- H2O + beta-muricholoyl-CoA → CoA + H+ + beta-muricholic acid in the cytosol. MAR10095, no gene assigned. PMID 12810727, 6884990. Closed in the default model.
- ATP + CoA + omega-muricholic acid → AMP + PPi + omega-muricholoyl-CoA in the cytosol. MAR10097 (EC 6.2.1.7), no gene assigned. PMID 12810727, 6884990. Closed in the default model.
- H2O + omega-muricholoyl-CoA → CoA + H+ + omega-muricholic acid in the cytosol. MAR10098, no gene assigned. PMID 12810727, 6884990. Closed in the default model.
- ATP + CoA + hyocholic acid → AMP + PPi + hyocholoyl-CoA in the cytosol. MAR10105 (EC 6.2.1.7), no gene assigned. PMID 12810727, 6884990. Closed in the default model.
- H2O + hyocholoyl-CoA → CoA + H+ + hyocholic acid in the cytosol. MAR10106, no gene assigned. PMID 12810727, 6884990. Closed in the default model.
- ATP + CoA + dehydrocholic acid → AMP + PPi + dehydrocholoyl-CoA in the cytosol. MAR10111 (EC 6.2.1.7), no gene assigned. PMID 12810727, 6884990. Closed in the default model.
- H2O + dehydrocholoyl-CoA → CoA + H+ + dehydrocholic acid in the cytosol. MAR10112, no gene assigned. PMID 12810727, 6884990. Closed in the default model.